39777.9 (emmamglass/Bacterial_Pathogens_GENRE_Database): Pentose phosphate pathway
Organism: Veillonella atypica
13 reactions and 17 genes.
The model file names no subsystems; reactions are grouped by the subsystem or pathway that their identifiers have in BiGG, VMH, KEGG or MetaCyc, so a group may be only a fragment of its pathway.
The model names genes by KEGG entries, such as vat:B7L28_07315. These are probably homologs, not this organism's own genes.

1. 6-Phosphogluconolactonase, EC 3.1.1.31
   6-phospho-D-glucono-1-5-lactone + H2O ⇌ 6-Phospho-D-gluconate + H+  (cytosol)
   Genes: vat:B7L28_07315

2. Phosphogluconate Dehydrogenase (Decarboxylating), EC 1.1.1.351, 1.1.1.44
   NADP + 6-Phospho-D-gluconate ⇌ NADPH + CO2 + D-Ribulose5-phosphate  (cytosol)
   Genes: mkr:MKOR_00050 or snu:SPNA45_01674

3. Erythrose-4-Phosphate Epimerase, EC 5.1.3.1
   D-Ribulose5-phosphate ⇌ D-Xylulose5-phosphate  (cytosol)
   Genes: vat:B7L28_04145

4. Transketolase, EC 2.2.1.1
   D-Xylulose5-phosphate + alpha-D-Ribose 5-phosphate ⇌ Glyceraldehyde3-phosphate + Sedoheptulose7-phosphate  (cytosol)
   Genes: vat:B7L28_03870 or vat:B7L28_03875

5. 2-Deoxy-D-Ribose-5-Phosphate Acetaldehyde-Lyase (D-Glyceraldehyde-3-Phosphate-Forming), EC 4.1.2.4
   deoxyribose-5-phosphate ⇌ Acetaldehyde + Glyceraldehyde3-phosphate  (cytosol)
   Genes: vat:B7L28_02150

6. Transaldolase, EC 2.2.1.2
   Glyceraldehyde3-phosphate + Sedoheptulose7-phosphate ⇌ D-fructose-6-phosphate + D-Erythrose4-phosphate  (cytosol)
   Genes: vat:B7L28_02670

7. D-Fructose 6-phosphate:D-glyceraldehyde-3-phosphate glycolaldehyde transferase, EC 2.2.1.1
   D-Xylulose5-phosphate + D-Erythrose4-phosphate ⇌ Glyceraldehyde3-phosphate + 6-O-phosphonato-beta-D-fructofuranose  (cytosol)
   Genes: vat:B7L28_03870 or vat:B7L28_03875

8. 5-phosphoribose isomerase, EC 5.3.1.6
   ribose-5-phosphate ⇌ D-Ribulose5-phosphate  (cytosol)
   Genes: vat:B7L28_05400 or vat:B7L28_05100 or dca:Desca_2643 or pcay:FRD00_24375

9. Phosphoglucomutase, EC 5.4.2.2, 5.4.2.7
   Ribose 1-phosphate ⇌ alpha-D-Ribose 5-phosphate  (cytosol)
   Genes: vat:B7L28_03725 or vat:B7L28_07890 or salx:SALLE_v1c03860

10. 2-Deoxy-D-ribose 1-phosphate 1,5-phosphomutase, EC 5.4.2.7
   deoxyribose-1-phosphate ⇌ deoxyribose-5-phosphate  (cytosol)
   Genes: vat:B7L28_03725

11. Deoxyribokinase, EC 2.7.1.15
   ADP + H+ + deoxyribose-5-phosphate ⇌ Thyminose + ATP  (cytosol)
   Genes: vat:B7L28_01200

12. Ribokinase, EC 2.7.1.15
   D-Ribose + ATP ⇌ ADP + H+ + ribose-5-phosphate  (cytosol)
   Genes: vat:B7L28_01200

13. 5-phosphoribose pyrophosphorylase, EC 2.7.6.1
   ribose-5-phosphate + ATP ⇌ AMP + H+ + PRPP  (cytosol)
   Genes: vat:B7L28_02925